Entner-Doudoroff shunt in an organism or community that the file does not name
Subsystem of B_fragilis_NCTC9343 (cumbof/muODE), a genome-scale metabolic model of an organism or community that the file does not name. It holds 5 reactions and 3 genes.

- 6-Phospho-D-gluconate => H2O + 2-Keto-3-deoxy-6-phosphogluconate in the cytosol. 6-Phospho-D-gluconate hydro-lyase(2-dehydro-3-deoxy-6-phospho-D-gluconate-forming) (EC 4.2.1.12), encoded by NC_003228_3_3491. KEGG R02036; MetaNetX MNXR97898.
- 2-Keto-3-deoxy-6-phosphogluconate <=> Pyruvate + Glyceraldehyde3-phosphate in the cytosol. 2-dehydro-3-deoxy-D-gluconate-6-phosphate D-glyceraldehyde-3-phosphate-lyase (EC 4.1.2.55, 4.1.2.14), no gene assigned. KEGG R05605; MetaNetX MNXR97897.
- 2-Dehydro-3-deoxy-D-galactonate 6-phosphate <=> Pyruvate + Glyceraldehyde3-phosphate in the cytosol. 2-dehydro-3-deoxy-D-galactonate-6-phosphate D-glyceraldehyde-3-phosphate-lyase (pyruvate-forming) (EC 4.1.2.55, 4.1.2.14), no gene assigned. KEGG R01064; MetaNetX MNXR97220.
- (2R)-2-hydroxy-4-oxopentanedioate <=> Pyruvate + Glyoxalate in the cytosol. D-4-Hydroxy-2-oxoglutarate glyoxylate-lyase (EC 4.1.1.112), encoded by NC_003228_3_2751 or NC_003228_3_3061.
- 6-Phospho-D-gluconate => H2O + 2-Dehydro-3-deoxy-D-galactonate 6-phosphate in the cytosol. 6-Phospho-D-gluconate hydro-lyase(2-dehydro-3-deoxy-6-phospho-D-gluconate-forming) (EC 4.2.1.12), encoded by NC_003228_3_3491.

Genes: NC_003228_3_3491, NC_003228_3_2751, NC_003228_3_3061